AGORA2 Escherichia coli DEC14C: Transport, periplasmatic (part 2 of 5)
Organism: Escherichia coli DEC14C
1148 reactions.

213. Glucuronate transport in via proton symport N-(4-Hydroxyphenyl)Propanamide Glucuronide (AM5 Glucuronide), periplasmatic
   N-(4-Hydroxyphenyl)Propanamide Glucuronide (AM5 Glucuronide) [periplasm] + H+ [periplasm] -> N-(4-Hydroxyphenyl)Propanamide Glucuronide (AM5 Glucuronide) [cytosol] + H+ [cytosol]

214. beta-glucuronidase reaction product export N-(4-Hydroxyphenyl)Propanamide (AM5), periplasmatic
   N-(4-Hydroxyphenyl)Propanamide (AM5) [cytosol] -> N-(4-Hydroxyphenyl)Propanamide (AM5) [periplasm]

215. N-(4-Hydroxyphenyl)Propanamide (AM5) diffusion extracellular to periplasm
   N-(4-Hydroxyphenyl)Propanamide (AM5) [extracellular space] <-> N-(4-Hydroxyphenyl)Propanamide (AM5) [periplasm]

216. Desmethylnoralfentanil Glucuronide (AM6 Glucuronide) diffusion extracellular to periplasm
   Desmethylnoralfentanil Glucuronide (AM6 Glucuronide) [extracellular space] <-> Desmethylnoralfentanil Glucuronide (AM6 Glucuronide) [periplasm]

217. Glucuronate transport in via proton symport Desmethylnoralfentanil Glucuronide (AM6 Glucuronide), periplasmatic
   Desmethylnoralfentanil Glucuronide (AM6 Glucuronide) [periplasm] + H+ [periplasm] -> Desmethylnoralfentanil Glucuronide (AM6 Glucuronide) [cytosol] + H+ [cytosol]

218. beta-glucuronidase reaction product export Desmethylnoralfentanil (AM6), periplasmatic
   Desmethylnoralfentanil (AM6) [cytosol] -> Desmethylnoralfentanil (AM6) [periplasm]

219. Desmethylnoralfentanil (AM6) diffusion extracellular to periplasm
   Desmethylnoralfentanil (AM6) [extracellular space] <-> Desmethylnoralfentanil (AM6) [periplasm]

220. Carboxylamiodarone Glucuronide (M19) diffusion extracellular to periplasm
   Carboxylamiodarone Glucuronide (M19) [extracellular space] <-> Carboxylamiodarone Glucuronide (M19) [periplasm]

221. Glucuronate transport in via proton symport Carboxylamiodarone Glucuronide (M19), periplasmatic
   Carboxylamiodarone Glucuronide (M19) [periplasm] + H+ [periplasm] -> Carboxylamiodarone Glucuronide (M19) [cytosol] + H+ [cytosol]

222. beta-glucuronidase reaction product export Carboxylamiodarone (M12), periplasmatic
   Carboxylamiodarone (M12) [cytosol] -> Carboxylamiodarone (M12) [periplasm]

223. Carboxylamiodarone (M12) diffusion extracellular to periplasm
   Carboxylamiodarone (M12) [extracellular space] <-> Carboxylamiodarone (M12) [periplasm]

224. Amiodarone Glucuronide (M16) diffusion extracellular to periplasm
   Amiodarone Glucuronide (M16) [extracellular space] <-> Amiodarone Glucuronide (M16) [periplasm]

225. Glucuronate transport in via proton symport Amiodarone Glucuronide (M16), periplasmatic
   Amiodarone Glucuronide (M16) [periplasm] + H+ [periplasm] -> Amiodarone Glucuronide (M16) [cytosol] + H+ [cytosol]

226. beta-glucuronidase reaction product export Amiodarone, periplasmatic
   Amiodarone [cytosol] -> Amiodarone [periplasm]

227. Amiodarone diffusion extracellular to periplasm
   Amiodarone [extracellular space] <-> Amiodarone [periplasm]

228. Amantadine M6 Glucuronide diffusion extracellular to periplasm
   Amantadine M6 Glucuronide [extracellular space] <-> Amantadine M6 Glucuronide [periplasm]

229. Glucuronate transport in via proton symport Amantadine M6 Glucuronide, periplasmatic
   Amantadine M6 Glucuronide [periplasm] + H+ [periplasm] -> Amantadine M6 Glucuronide [cytosol] + H+ [cytosol]

230. beta-glucuronidase reaction product export Oxidation Product Of M3 M6, periplasmatic
   Oxidation Product Of M3 M6 [cytosol] -> Oxidation Product Of M3 M6 [periplasm]

231. Oxidation Product Of M3 M6 diffusion extracellular to periplasm
   Oxidation Product Of M3 M6 [extracellular space] <-> Oxidation Product Of M3 M6 [periplasm]

232. 4-Aminobenzoylglycine Glucuronide diffusion extracellular to periplasm
   4-Aminobenzoylglycine Glucuronide [extracellular space] <-> 4-Aminobenzoylglycine Glucuronide [periplasm]

233. Glucuronate transport in via proton symport 4-Aminobenzoylglycine Glucuronide, periplasmatic
   4-Aminobenzoylglycine Glucuronide [periplasm] + H+ [periplasm] -> 4-Aminobenzoylglycine Glucuronide [cytosol] + H+ [cytosol]

234. beta-glucuronidase reaction product export 4-Aminobenzoylglycine, periplasmatic
   4-Aminobenzoylglycine [cytosol] -> 4-Aminobenzoylglycine [periplasm]

235. 4-Aminobenzoylglycine diffusion extracellular to periplasm
   4-Aminobenzoylglycine [extracellular space] <-> 4-Aminobenzoylglycine [periplasm]

236. 7-Amino Nitrozepam diffusion extracellular to periplasm
   7-Amino Nitrozepam [extracellular space] <-> 7-Amino Nitrozepam [periplasm]

237. L-arabinose diffusion extracellular to periplasm
   L-arabinose [extracellular space] <-> L-arabinose [periplasm]

238. L-arabinose transport via ABC system, periplasmatic, EC 3.6.3.17
   L-arabinose [periplasm] + ATP [cytosol] + H2O [cytosol] -> ADP [cytosol] + L-arabinose [cytosol] + H+ [cytosol] + phosphate [cytosol]

239. Arbutin diffusion extracellular to periplasm
   Arbutin [extracellular space] <-> Arbutin [periplasm]

240. arbutin transport via PEP:Pyr PTS, periplasmatic
   Arbutin [periplasm] + Phosphoenolpyruvate [cytosol] -> Arbutin 6-phosphate [cytosol] + Pyruvate [cytosol]

241. L-arginine diffusion extracellular to periplasm
   L-arginine [extracellular space] <-> L-arginine [periplasm]

242. Y+Lat2 Utilized Transport, periplasmatic
   L-arginine [periplasm] + Ornithine [cytosol] <-> L-arginine [cytosol] + Ornithine [periplasm]

243. ornithine transport via ABC system, periplasmatic, EC 3.6.3.21
   ATP [cytosol] + H2O [cytosol] + Ornithine [periplasm] -> ADP [cytosol] + H+ [cytosol] + Ornithine [cytosol] + phosphate [cytosol]

244. putrescine/ornithine antiporter, periplasmatic
   Ornithine [cytosol] + Putrescine [periplasm] <-> Ornithine [periplasm] + Putrescine [cytosol]

245. Ornithine diffusion extracellular to periplasm
   Ornithine [extracellular space] <-> Ornithine [periplasm]

246. putrescine excretion (cytosol to extracellular), periplasmatic
   Putrescine [cytosol] -> Putrescine [periplasm]

247. Putrescine-ABC transport, periplasmatic, EC 3.6.3.31
   ATP [cytosol] + H2O [cytosol] + Putrescine [periplasm] -> ADP [cytosol] + H+ [cytosol] + phosphate [cytosol] + Putrescine [cytosol]

248. putrescine transport in via proton symport, periplasmatic
   H+ [periplasm] + Putrescine [periplasm] -> H+ [cytosol] + Putrescine [cytosol]

249. Putrescine diffusion extracellular to periplasm
   Putrescine [extracellular space] <-> Putrescine [periplasm]

250. L-asparagine diffusion extracellular to periplasm
   L-asparagine [extracellular space] <-> L-asparagine [periplasm]

251. L-asparagine reversible transport via proton symport, periplasmatic
   L-asparagine [periplasm] + H+ [periplasm] <-> L-asparagine [cytosol] + H+ [cytosol]

252. arsenite diffusion extracellular to periplasm
   arsenite [extracellular space] <-> arsenite [periplasm]

253. arsenite transport via diffusion, periplasmatic
   arsenite [periplasm] <-> arsenite [cytosol]

254. arsenate diffusion extracellular to periplasm
   arsenate [extracellular space] <-> arsenate [periplasm]

255. Arsenate transport via permease, periplasmatic
   arsenate [periplasm] <-> arsenate [cytosol]

256. L-aspartate diffusion extracellular to periplasm
   L-aspartate [extracellular space] <-> L-aspartate [periplasm]

257. L-aspartate transport via ABC system, periplasmatic, EC 3.6.3.21
   L-aspartate [periplasm] + ATP [cytosol] + H2O [cytosol] -> ADP [cytosol] + L-aspartate [cytosol] + H+ [cytosol] + phosphate [cytosol]

258. Aspartate transport via proton symport (2 H) irreversible, periplasmatic
   L-aspartate [periplasm] + 2 H+ [periplasm] -> L-aspartate [cytosol] + 2 H+ [cytosol]

259. L-asparate transport via proton symport (3 H), periplasmatic
   L-aspartate [periplasm] + 3 H+ [periplasm] -> L-aspartate [cytosol] + 3 H+ [cytosol]

260. beta-glucuronidase reaction product export atorvastatin-acid, periplasmatic
   atorvastatin-acid [cytosol] -> atorvastatin-acid [periplasm]

261. atorvastatin-acid diffusion extracellular to periplasm
   atorvastatin-acid [extracellular space] <-> atorvastatin-acid [periplasm]

262. atorvastatin-acyl-glucuronide / G2 diffusion extracellular to periplasm
   atorvastatin-acyl-glucuronide / G2 [extracellular space] <-> atorvastatin-acyl-glucuronide / G2 [periplasm]

263. Glucuronate transport in via proton symport atorvastatin-acyl-glucuronide / G2, periplasmatic
   atorvastatin-acyl-glucuronide / G2 [periplasm] + H+ [periplasm] -> atorvastatin-acyl-glucuronide / G2 [cytosol] + H+ [cytosol]

264. atorvastatin-ether-glucuronide -G1 diffusion extracellular to periplasm
   atorvastatin-ether-glucuronide -G1 [extracellular space] <-> atorvastatin-ether-glucuronide -G1 [periplasm]

265. Glucuronate transport in via proton symport atorvastatin-ether-glucuronide -G1, periplasmatic
   atorvastatin-ether-glucuronide -G1 [periplasm] + H+ [periplasm] -> atorvastatin-ether-glucuronide -G1 [cytosol] + H+ [cytosol]

266. atorvastatin-lactone-ether-glucuronide / G3 diffusion extracellular to periplasm
   atorvastatin-lactone-ether-glucuronide / G3 [extracellular space] <-> atorvastatin-lactone-ether-glucuronide / G3 [periplasm]

267. Glucuronate transport in via proton symport atorvastatin-lactone-ether-glucuronide / G3, periplasmatic
   atorvastatin-lactone-ether-glucuronide / G3 [periplasm] + H+ [periplasm] -> atorvastatin-lactone-ether-glucuronide / G3 [cytosol] + H+ [cytosol]

268. beta-glucuronidase reaction product export atorvastatin-lactone, periplasmatic
   atorvastatin-lactone [cytosol] -> atorvastatin-lactone [periplasm]

269. atorvastatin-lactone diffusion extracellular to periplasm
   atorvastatin-lactone [extracellular space] <-> atorvastatin-lactone [periplasm]

270. Bis-(P-Hydroxy-Phenyl)-Pyridyl-2-Methane Glucuronide diffusion extracellular to periplasm
   Bis-(P-Hydroxy-Phenyl)-Pyridyl-2-Methane Glucuronide [extracellular space] <-> Bis-(P-Hydroxy-Phenyl)-Pyridyl-2-Methane Glucuronide [periplasm]

271. Glucuronate transport in via proton symport Bis-(P-Hydroxy-Phenyl)-Pyridyl-2-Methane Glucuronide, periplasmatic
   Bis-(P-Hydroxy-Phenyl)-Pyridyl-2-Methane Glucuronide [periplasm] + H+ [periplasm] -> Bis-(P-Hydroxy-Phenyl)-Pyridyl-2-Methane Glucuronide [cytosol] + H+ [cytosol]

272. beta-glucuronidase reaction product export (Bis-(P-Hydroxyphenyl)-Pyridyl-2-Methane, periplasmatic
   (Bis-(P-Hydroxyphenyl)-Pyridyl-2-Methane [cytosol] -> (Bis-(P-Hydroxyphenyl)-Pyridyl-2-Methane [periplasm]

273. (Bis-(P-Hydroxyphenyl)-Pyridyl-2-Methane diffusion extracellular to periplasm
   (Bis-(P-Hydroxyphenyl)-Pyridyl-2-Methane [extracellular space] <-> (Bis-(P-Hydroxyphenyl)-Pyridyl-2-Methane [periplasm]

274. beta-glucuronidase reaction product export BILR 355, periplasmatic
   BILR 355 [cytosol] -> BILR 355 [periplasm]

275. BILR 355 diffusion extracellular to periplasm
   BILR 355 [extracellular space] <-> BILR 355 [periplasm]

276. BILR M10 diffusion extracellular to periplasm
   BILR M10 [extracellular space] <-> BILR M10 [periplasm]

277. Glucuronate transport in via proton symport BILR M10, periplasmatic
   BILR M10 [periplasm] + H+ [periplasm] -> BILR M10 [cytosol] + H+ [cytosol]

278. BILR M12 diffusion extracellular to periplasm
   BILR M12 [extracellular space] <-> BILR M12 [periplasm]

279. Glucuronate transport in via proton symport BILR M12, periplasmatic
   BILR M12 [periplasm] + H+ [periplasm] -> BILR M12 [cytosol] + H+ [cytosol]

280. beta-glucuronidase reaction product export BILR M14, periplasmatic
   BILR M14 [cytosol] -> BILR M14 [periplasm]

281. BILR M14 diffusion extracellular to periplasm
   BILR M14 [extracellular space] <-> BILR M14 [periplasm]

282. BILR M15 diffusion extracellular to periplasm
   BILR M15 [extracellular space] <-> BILR M15 [periplasm]

283. Glucuronate transport in via proton symport BILR M15, periplasmatic
   BILR M15 [periplasm] + H+ [periplasm] -> BILR M15 [cytosol] + H+ [cytosol]

284. BILR M16 diffusion extracellular to periplasm
   BILR M16 [extracellular space] <-> BILR M16 [periplasm]

285. Glucuronate transport in via proton symport BILR M16, periplasmatic
   BILR M16 [periplasm] + H+ [periplasm] -> BILR M16 [cytosol] + H+ [cytosol]

286. beta-glucuronidase reaction product export BILR M7, periplasmatic
   BILR M7 [cytosol] -> BILR M7 [periplasm]

287. BILR M7 diffusion extracellular to periplasm
   BILR M7 [extracellular space] <-> BILR M7 [periplasm]

288. Bosentan Glucuronide diffusion extracellular to periplasm
   Bosentan Glucuronide [extracellular space] <-> Bosentan Glucuronide [periplasm]

289. Glucuronate transport in via proton symport Bosentan Glucuronide, periplasmatic
   Bosentan Glucuronide [periplasm] + H+ [periplasm] -> Bosentan Glucuronide [cytosol] + H+ [cytosol]

290. beta-glucuronidase reaction product export Bosentan, periplasmatic
   Bosentan [cytosol] -> Bosentan [periplasm]

291. Bosentan diffusion extracellular to periplasm
   Bosentan [extracellular space] <-> Bosentan [periplasm]

292. Biotin diffusion extracellular to periplasm
   Biotin [extracellular space] <-> Biotin [periplasm]

293. Biotin uptake via permease (reversible), periplasmatic
   Biotin [periplasm] <-> Biotin [cytosol]

294. butanesulfonate diffusion extracellular to periplasm
   butanesulfonate [extracellular space] <-> butanesulfonate [periplasm]

295. butanesulfonate transport via ABC system, periplasmatic
   ATP [cytosol] + butanesulfonate [periplasm] + H2O [cytosol] -> ADP [cytosol] + butanesulfonate [cytosol] + H+ [cytosol] + phosphate [cytosol]

296. butyrate diffusion extracellular to periplasm
   Butyrate [extracellular space] <-> Butyrate [periplasm]

297. Butyrate Transport via Proton Symport, Reversible, periplasmatic
   Butyrate [periplasm] + H+ [periplasm] <-> Butyrate [cytosol] + H+ [cytosol]

298. Benzamide transport via proton symport, periplasm
   Benzamide [periplasm] + H+ [periplasm] <-> Benzamide [cytosol] + H+ [cytosol]

299. Benzoic Acid Glucuronide diffusion extracellular to periplasm
   Benzoic Acid Glucuronide [extracellular space] <-> Benzoic Acid Glucuronide [periplasm]

300. Glucuronate transport in via proton symport Benzoic Acid Glucuronide, periplasmatic
   Benzoic Acid Glucuronide [periplasm] + H+ [periplasm] -> Benzoic Acid Glucuronide [cytosol] + H+ [cytosol]

301. beta-glucuronidase reaction product export Benzoate, periplasmatic
   benzoate [cytosol] -> benzoate [periplasm]

302. benzoate diffusion extracellular to periplasm
   benzoate [extracellular space] <-> benzoate [periplasm]

303. chenodeoxycholate diffusion extracellular to periplasm
   chenodeoxycholate [extracellular space] <-> chenodeoxycholate [periplasm]

304. Bile acid transport, chenodeoxycholate, periplasmatic
   chenodeoxycholate [periplasm] + H+ [periplasm] <-> chenodeoxycholate [cytosol] + H+ [cytosol]

305. calcium(2+) diffusion extracellular to periplasm, EC 3.6.3.8
   calcium(2+) [extracellular space] <-> calcium(2+) [periplasm]

306. Calcium transport via proton antiport, irreversible, periplasmatic
   calcium(2+) [periplasm] + H+ [cytosol] -> calcium(2+) [cytosol] + H+ [periplasm]

307. S-carboxy ibuprofen glucuronide diffusion extracellular to periplasm
   S-carboxy ibuprofen glucuronide [extracellular space] <-> S-carboxy ibuprofen glucuronide [periplasm]

308. Glucuronate transport in via proton symport (in),S-carboxy ibuprofen glucuronide, periplasmatic
   S-carboxy ibuprofen glucuronide [periplasm] + H+ [periplasm] -> S-carboxy ibuprofen glucuronide [cytosol] + H+ [cytosol]

309. beta-glucuronidase reaction product export,S-carboxy ibuprofen, periplasmatic
   S-carboxy ibuprofen [cytosol] -> S-carboxy ibuprofen [periplasm]

310. S-carboxy ibuprofen diffusion extracellular to periplasm
   S-carboxy ibuprofen [extracellular space] <-> S-carboxy ibuprofen [periplasm]

311. Cob(I)alamin diffusion extracellular to periplasm
   Cob(I)alamin [extracellular space] <-> Cob(I)alamin [periplasm]

312. Cob(1)alamin transport via ABC system, periplasmatic, EC 3.6.3.33
   ATP [cytosol] + Cob(I)alamin [periplasm] + H2O [cytosol] -> ADP [cytosol] + Cob(I)alamin [cytosol] + H+ [cytosol] + phosphate [cytosol]

313. Cobalamin secretion, periplasmatic
   Cob(I)alamin [cytosol] -> Cob(I)alamin [periplasm]

314. Cob(II)alamin diffusion extracellular to periplasm
   Cob(II)alamin [extracellular space] <-> Cob(II)alamin [periplasm]

315. Cob(II)alamin transport via ABC system, periplasmatic
   ATP [cytosol] + Cob(II)alamin [periplasm] + H2O [cytosol] -> ADP [cytosol] + Cob(II)alamin [cytosol] + H+ [cytosol] + phosphate [cytosol]

316. Carbamazepine Glucuronide diffusion extracellular to periplasm
   Carbamazepine Glucuronide [extracellular space] <-> Carbamazepine Glucuronide [periplasm]

317. Glucuronate transport in via proton symport Carbamazepine Glucuronide, periplasmatic
   Carbamazepine Glucuronide [periplasm] + H+ [periplasm] -> Carbamazepine Glucuronide [cytosol] + H+ [cytosol]

318. beta-glucuronidase reaction product export Carbamazepine, periplasmatic
   Carbamazepine [cytosol] -> Carbamazepine [periplasm]

319. Carbamazepine diffusion extracellular to periplasm
   Carbamazepine [extracellular space] <-> Carbamazepine [periplasm]

320. cadmium transport out via ABC system, periplasmatic
   ATP [cytosol] + Cadmium [cytosol] + H2O [cytosol] -> ADP [cytosol] + Cadmium [periplasm] + H+ [cytosol] + phosphate [cytosol]

321. Cadmium diffusion extracellular to periplasm
   Cadmium [extracellular space] <-> Cadmium [periplasm]

322. CD6168 Glucuronide diffusion extracellular to periplasm
   CD6168 Glucuronide [extracellular space] <-> CD6168 Glucuronide [periplasm]

323. Glucuronate transport in via proton symport CD6168 Glucuronide, periplasmatic
   CD6168 Glucuronide [periplasm] + H+ [periplasm] -> CD6168 Glucuronide [cytosol] + H+ [cytosol]

324. beta-glucuronidase reaction product export CD6168, periplasmatic
   CD6168 [cytosol] -> CD6168 [periplasm]

325. CD6168 diffusion extracellular to periplasm
   CD6168 [extracellular space] <-> CD6168 [periplasm]

326. cellobiose diffusion extracellular to periplasm
   cellobiose [extracellular space] <-> cellobiose [periplasm]

327. cellobiose transport via PEPPyr PTS, periplasmatic
   cellobiose [periplasm] + Phosphoenolpyruvate [cytosol] -> 6-Phospho-beta-D-glucosyl-(1,4)-D-glucose [cytosol] + Pyruvate [cytosol]

328. L-cysteinylglycine diffusion extracellular to periplasm
   L-cysteinylglycine [extracellular space] <-> L-cysteinylglycine [periplasm]

329. L-cysteinylglycine transport via ABC system, periplasmatic
   ATP [cytosol] + L-cysteinylglycine [periplasm] + H2O [cytosol] -> ADP [cytosol] + L-cysteinylglycine [cytosol] + H+ [cytosol] + phosphate [cytosol]

330. Chloramphenicol 3-Glucuronide diffusion extracellular to periplasm
   Chloramphenicol 3-Glucuronide [extracellular space] <-> Chloramphenicol 3-Glucuronide [periplasm]

331. Glucuronate transport in via proton symport Chloramphenicol 3-Glucuronide, periplasmatic
   Chloramphenicol 3-Glucuronide [periplasm] + H+ [periplasm] -> Chloramphenicol 3-Glucuronide [cytosol] + H+ [cytosol]

332. beta-glucuronidase reaction product export Chloramphenicol, periplasmatic
   Chloramphenicol [cytosol] -> Chloramphenicol [periplasm]

333. Chloramphenicol diffusion extracellular to periplasm
   Chloramphenicol [extracellular space] <-> Chloramphenicol [periplasm]

334. Cholate diffusion extracellular to periplasm
   Cholate [extracellular space] <-> Cholate [periplasm]

335. Bile acid transport, cholate, periplasmatic
   Cholate [periplasm] + H+ [periplasm] <-> Cholate [cytosol] + H+ [cytosol]

336. Choline diffusion extracellular to periplasm
   Choline [extracellular space] <-> Choline [periplasm]

337. choline transport via proton symport, reversible, periplasmatic
   Choline [periplasm] + H+ [periplasm] <-> Choline [cytosol] + H+ [cytosol]

338. Citrate diffusion extracellular to periplasm
   Citrate [extracellular space] <-> Citrate [periplasm]

339. Citrate transport via succinate antiport, periplasmatic
   Citrate [periplasm] + Succinate [cytosol] <-> Citrate [cytosol] + Succinate [periplasm]

340. succinate transport via proton symport (2 H), periplasmatic
   2 H+ [periplasm] + Succinate [periplasm] -> 2 H+ [cytosol] + Succinate [cytosol]

341. Succinate transport via diffusion, periplasmatic
   Succinate [cytosol] <-> Succinate [periplasm]

342. Succintate transport via proton symport (3 H), periplasmatic
   3 H+ [periplasm] + Succinate [periplasm] -> 3 H+ [cytosol] + Succinate [cytosol]

343. Succinate diffusion extracellular to periplasm
   Succinate [extracellular space] <-> Succinate [periplasm]

344. Carboxycelecoxib Glucuronide diffusion extracellular to periplasm
   Carboxycelecoxib Glucuronide [extracellular space] <-> Carboxycelecoxib Glucuronide [periplasm]

345. Glucuronate transport in via proton symport Carboxycelecoxib Glucuronide, periplasmatic
   Carboxycelecoxib Glucuronide [periplasm] + H+ [periplasm] -> Carboxycelecoxib Glucuronide [cytosol] + H+ [cytosol]

346. beta-glucuronidase reaction product export Carboxycelecoxib, periplasmatic
   Carboxycelecoxib [cytosol] -> Carboxycelecoxib [periplasm]

347. Carboxycelecoxib diffusion extracellular to periplasm
   Carboxycelecoxib [extracellular space] <-> Carboxycelecoxib [periplasm]

348. Celecoxib Glucuronide diffusion extracellular to periplasm
   Celecoxib Glucuronide [extracellular space] <-> Celecoxib Glucuronide [periplasm]

349. Glucuronate transport in via proton symport Celecoxib Glucuronide, periplasmatic
   Celecoxib Glucuronide [periplasm] + H+ [periplasm] -> Celecoxib Glucuronide [cytosol] + H+ [cytosol]

350. beta-glucuronidase reaction product export Celecoxib, periplasmatic
   Celecoxib [cytosol] -> Celecoxib [periplasm]

351. Celecoxib diffusion extracellular to periplasm
   Celecoxib [extracellular space] <-> Celecoxib [periplasm]

352. beta-glucuronidase reaction product export Clopidogrel Carboxylic Acid, periplasmatic
   Clopidogrel Carboxylic Acid [cytosol] -> Clopidogrel Carboxylic Acid [periplasm]

353. Clopidogrel Carboxylic Acid diffusion extracellular to periplasm
   Clopidogrel Carboxylic Acid [extracellular space] <-> Clopidogrel Carboxylic Acid [periplasm]

354. Clopidogrel Acyl-Beta-D-Glucuronide diffusion extracellular to periplasm
   Clopidogrel Acyl-Beta-D-Glucuronide [extracellular space] <-> Clopidogrel Acyl-Beta-D-Glucuronide [periplasm]

355. Glucuronate transport in via proton symport Clopidogrel Acyl-Beta-D-Glucuronide, periplasmatic
   Clopidogrel Acyl-Beta-D-Glucuronide [periplasm] + H+ [periplasm] -> Clopidogrel Acyl-Beta-D-Glucuronide [cytosol] + H+ [cytosol]

356. Chloride diffusion extracellular to periplasm
   Chloride [extracellular space] <-> Chloride [periplasm]

357. Major Facilitator(MFS) TCDB:2.A.1.14.6, periplasmatic
   Chloride [periplasm] <-> Chloride [cytosol]

358. carbon dioxide diffusion extracellular to periplasm
   CO2 [extracellular space] <-> CO2 [periplasm]

359. CO2 Transporter via Diffusion, periplasmatic
   CO2 [periplasm] <-> CO2 [cytosol]

360. Co2+ diffusion extracellular to periplasm
   Co2+ [extracellular space] <-> Co2+ [periplasm]

361. cobalt transport in/out via permease (no H+), periplasmatic
   Co2+ [cytosol] <-> Co2+ [periplasm]

362. L-Carnitine diffusion extracellular to periplasm
   L-Carnitine [extracellular space] <-> L-Carnitine [periplasm]

363. Carnitine/butyrobetaine antiporter, periplasmatic
   L-Carnitine [periplasm] + gamma-butyrobetaine [cytosol] <-> L-Carnitine [cytosol] + gamma-butyrobetaine [periplasm]

364. gamma-butyrobetaine diffusion extracellular to periplasm
   gamma-butyrobetaine [extracellular space] <-> gamma-butyrobetaine [periplasm]

365. beta-glucuronidase reaction product export cerivastatin-M1, periplasmatic
   cerivastatin-M1 [cytosol] -> cerivastatin-M1 [periplasm]

366. cerivastatin-M1 diffusion extracellular to periplasm
   cerivastatin-M1 [extracellular space] <-> cerivastatin-M1 [periplasm]

367. beta-glucuronidase reaction product export cerivastatin-M23, periplasmatic
   cerivastatin-M23 [cytosol] -> cerivastatin-M23 [periplasm]

368. cerivastatin-M23 diffusion extracellular to periplasm
   cerivastatin-M23 [extracellular space] <-> cerivastatin-M23 [periplasm]

369. cytosine diffusion extracellular to periplasm
   cytosine [extracellular space] <-> cytosine [periplasm]

370. cytosine transport in via proton symport, periplasmatic
   cytosine [periplasm] + H+ [periplasm] -> cytosine [cytosol] + H+ [cytosol]

371. crotonobetaine diffusion extracellular to periplasm
   crotonobetaine [extracellular space] <-> crotonobetaine [periplasm]

372. Crotonobetaine transport, periplasmatic
   crotonobetaine [cytosol] -> crotonobetaine [periplasm]

373. Cu2+ diffusion extracellular to periplasm
   Cu2+ [extracellular space] <-> Cu2+ [periplasm]

374. Copper transport via ABC system, periplasmatic
   ATP [cytosol] + Cu2+ [periplasm] + H2O [cytosol] -> ADP [cytosol] + Cu2+ [cytosol] + H+ [cytosol] + phosphate [cytosol]

375. Copper export via ATPase, periplasmatic
   ATP [cytosol] + Cu2+ [cytosol] + H2O [cytosol] -> ADP [cytosol] + Cu2+ [periplasm] + H+ [cytosol] + phosphate [cytosol]

376. cerivastatin-M1-glucuronide diffusion extracellular to periplasm
   cerivastatin-M1-glucuronide [extracellular space] <-> cerivastatin-M1-glucuronide [periplasm]

377. Glucuronate transport in via proton symport cerivastatin-M1-glucuronide, periplasmatic
   cerivastatin-M1-glucuronide [periplasm] + H+ [periplasm] -> cerivastatin-M1-glucuronide [cytosol] + H+ [cytosol]

378. cerivastatin-M23-glucuronide diffusion extracellular to periplasm
   cerivastatin-M23-glucuronide [extracellular space] <-> cerivastatin-M23-glucuronide [periplasm]

379. Glucuronate transport in via proton symport cerivastatin-M23-glucuronide, periplasmatic
   cerivastatin-M23-glucuronide [periplasm] + H+ [periplasm] -> cerivastatin-M23-glucuronide [cytosol] + H+ [cytosol]

380. Cyanate diffusion extracellular to periplasm
   Cyanate [extracellular space] <-> Cyanate [periplasm]

381. Cyanate transport via proton symport, periplasmatic
   Cyanate [periplasm] + H+ [periplasm] -> Cyanate [cytosol] + H+ [cytosol]

382. Cytidine diffusion extracellular to periplasm
   Cytidine [extracellular space] <-> Cytidine [periplasm]

383. cytidine transport in via proton symport, periplasmatic
   Cytidine [periplasm] + H+ [periplasm] -> Cytidine [cytosol] + H+ [cytosol]

384. Cytidine Transport in via Sodium Symport, periplasmatic
   Cytidine [periplasm] + Sodium [periplasm] -> Cytidine [cytosol] + Sodium [cytosol]

385. Clonazepam diffusion extracellular to periplasm
   Clonazepam [extracellular space] <-> Clonazepam [periplasm]

386. Deaminated Amiodarone Glucuronide (M14) diffusion extracellular to periplasm
   Deaminated Amiodarone Glucuronide (M14) [extracellular space] <-> Deaminated Amiodarone Glucuronide (M14) [periplasm]

387. Glucuronate transport in via proton symport Deaminated Amiodarone Glucuronide (M14), periplasmatic
   Deaminated Amiodarone Glucuronide (M14) [periplasm] + H+ [periplasm] -> Deaminated Amiodarone Glucuronide (M14) [cytosol] + H+ [cytosol]

388. beta-glucuronidase reaction product export Deaminated Amiodarone (M5), periplasmatic
   Deaminated Amiodarone (M5) [cytosol] -> Deaminated Amiodarone (M5) [periplasm]

389. Deaminated Amiodarone (M5) diffusion extracellular to periplasm
   Deaminated Amiodarone (M5) [extracellular space] <-> Deaminated Amiodarone (M5) [periplasm]

390. 2-deoxyadenosine diffusion extracellular to periplasm
   2-deoxyadenosine [extracellular space] <-> 2-deoxyadenosine [periplasm]

391. deoxyadenosine transport in via proton symport reversible, periplasmatic
   2-deoxyadenosine [periplasm] + H+ [periplasm] <-> 2-deoxyadenosine [cytosol] + H+ [cytosol]

392. Diclofenac Acyl Glucuronide diffusion extracellular to periplasm
   Diclofenac Acyl Glucuronide [extracellular space] <-> Diclofenac Acyl Glucuronide [periplasm]

393. Glucuronate transport in via proton symport Diclofenac Acyl Glucuronide, periplasmatic
   Diclofenac Acyl Glucuronide [periplasm] + H+ [periplasm] -> Diclofenac Acyl Glucuronide [cytosol] + H+ [cytosol]

394. beta-glucuronidase reaction product export Diclofenac, periplasmatic
   Diclofenac [cytosol] -> Diclofenac [periplasm]

395. Diclofenac diffusion extracellular to periplasm
   Diclofenac [extracellular space] <-> Diclofenac [periplasm]

396. deoxycholic acid diffusion extracellular to periplasm
   deoxycholic acid [extracellular space] <-> deoxycholic acid [periplasm]

397. Deoxycytidine diffusion extracellular to periplasm
   Deoxycytidine [extracellular space] <-> Deoxycytidine [periplasm]

398. deoxycytidine transport in via proton symport reversible, periplasmatic
   Deoxycytidine [periplasm] + H+ [periplasm] <-> Deoxycytidine [cytosol] + H+ [cytosol]

399. Di-N-Desethylamiodarone Glucuronide Conjugate (DDEA_Glc)  diffusion extracellular to periplasm
   Di-N-Desethylamiodarone Glucuronide Conjugate (DDEA_Glc) [extracellular space] <-> Di-N-Desethylamiodarone Glucuronide Conjugate (DDEA_Glc) [periplasm]

400. Glucuronate transport in via proton symport Di-N-Desethylamiodarone Glucuronide Conjugate (DDEA_Glc), periplasmatic
   Di-N-Desethylamiodarone Glucuronide Conjugate (DDEA_Glc) [periplasm] + H+ [periplasm] -> Di-N-Desethylamiodarone Glucuronide Conjugate (DDEA_Glc) [cytosol] + H+ [cytosol]

401. beta-glucuronidase reaction product export Di-N-Desethylamiodarone (DDEA), periplasmatic
   Di-N-Desethylamiodarone (DDEA) [cytosol] -> Di-N-Desethylamiodarone (DDEA) [periplasm]

402. Di-N-Desethylamiodarone (DDEA)  diffusion extracellular to periplasm
   Di-N-Desethylamiodarone (DDEA) [extracellular space] <-> Di-N-Desethylamiodarone (DDEA) [periplasm]

403. Desmethylastemozole Glucuronide diffusion extracellular to periplasm
   Desmethylastemozole Glucuronide [extracellular space] <-> Desmethylastemozole Glucuronide [periplasm]

404. Glucuronate transport in via proton symport Desmethylastemozole Glucuronide, periplasmatic
   Desmethylastemozole Glucuronide [periplasm] + H+ [periplasm] -> Desmethylastemozole Glucuronide [cytosol] + H+ [cytosol]

405. beta-glucuronidase reaction product export Desmethylastemizole, periplasmatic
   Desmethylastemizole [cytosol] -> Desmethylastemizole [periplasm]

406. Desmethylastemizole diffusion extracellular to periplasm
   Desmethylastemizole [extracellular space] <-> Desmethylastemizole [periplasm]

407. Gemcitabine diffusion extracellular to periplasm
   Gemcitabine [extracellular space] <-> Gemcitabine [periplasm]

408. Cytidine Deaminase (Gemcitabine), periplasmatic
   Gemcitabine + H2O + H+ -> 2,2-Difluorodeoxyuridine + Ammonium  (periplasm)

409. 2,2-Difluorodeoxyuridine diffusion extracellular to periplasm
   2,2-Difluorodeoxyuridine [extracellular space] <-> 2,2-Difluorodeoxyuridine [periplasm]

410. glycochenodeoxycholate diffusion extracellular to periplasm
   glycochenodeoxycholate [extracellular space] <-> glycochenodeoxycholate [periplasm]

411. Deoxyguanosine diffusion extracellular to periplasm
   Deoxyguanosine [extracellular space] <-> Deoxyguanosine [periplasm]

412. deoxyguanosine transport in via proton symport, periplasmatic
   Deoxyguanosine [periplasm] + H+ [periplasm] -> Deoxyguanosine [cytosol] + H+ [cytosol]

413. 5,6-Dihydro-5-fluorouracil diffusion extracellular to periplasm
   5,6-Dihydro-5-fluorouracil [extracellular space] <-> 5,6-Dihydro-5-fluorouracil [periplasm]

414. 5,6-Dihydro 5-Fluoro Uracil Transport via Faciliated Diffusion, periplasmatic
   5,6-Dihydro-5-fluorouracil [periplasm] <-> 5,6-Dihydro-5-fluorouracil [cytosol]

415. 2,3-dihydroxicinnamic acid diffusion extracellular to periplasm
   2,3-dihydroxicinnamic acid [extracellular space] <-> 2,3-dihydroxicinnamic acid [periplasm]

416. 2,3-dihydroxicinnamic acid transport in via proton symport reversible, periplasmatic
   2,3-dihydroxicinnamic acid [periplasm] + H+ [periplasm] <-> 2,3-dihydroxicinnamic acid [cytosol] + H+ [cytosol]

417. 3-(2,3-Dihydroxyphenyl)propanoate diffusion extracellular to periplasm
   3-(2,3-Dihydroxyphenyl)propanoate [extracellular space] <-> 3-(2,3-Dihydroxyphenyl)propanoate [periplasm]

418. 3-(2,3-Dihydroxyphenyl)propanoate transport in via proton symport reversible, periplasmatic
   3-(2,3-Dihydroxyphenyl)propanoate [periplasm] + H+ [periplasm] <-> 3-(2,3-Dihydroxyphenyl)propanoate [cytosol] + H+ [cytosol]

419. Digoxin 16-Glucuronide diffusion extracellular to periplasm
   Digoxin 16-Glucuronide [extracellular space] <-> Digoxin 16-Glucuronide [periplasm]

420. Glucuronate transport in via proton symport Digoxin 16-Glucuronide, periplasmatic
   Digoxin 16-Glucuronide [periplasm] + H+ [periplasm] -> Digoxin 16-Glucuronide [cytosol] + H+ [cytosol]

421. beta-glucuronidase reaction product export Digoxin, periplasmatic
   Digoxin [cytosol] -> Digoxin [periplasm]

422. Digoxin diffusion extracellular to periplasm
   Digoxin [extracellular space] <-> Digoxin [periplasm]

423. Deoxyinosine diffusion extracellular to periplasm
   Deoxyinosine [extracellular space] <-> Deoxyinosine [periplasm]

424. deoxyinosine transport in via proton symport, periplasmatic
   Deoxyinosine [periplasm] + H+ [periplasm] -> Deoxyinosine [cytosol] + H+ [cytosol]

425. Deleobuvir Glucuronide diffusion extracellular to periplasm
   Deleobuvir Glucuronide [extracellular space] <-> Deleobuvir Glucuronide [periplasm]

426. Glucuronate transport in via proton symport Deleobuvir Glucuronide, periplasmatic
   Deleobuvir Glucuronide [periplasm] + H+ [periplasm] -> Deleobuvir Glucuronide [cytosol] + H+ [cytosol]

427. beta-glucuronidase reaction product export Deleobuvir, periplasmatic
   Deleobuvir [cytosol] -> Deleobuvir [periplasm]

428. Deleobuvir diffusion extracellular to periplasm
   Deleobuvir [extracellular space] <-> Deleobuvir [periplasm]

429. Dimethylamine diffusion extracellular to periplasm
   Dimethylamine [extracellular space] <-> Dimethylamine [periplasm]

430. Dimethylamine transport via proton symport, reversible, periplasmatic
   Dimethylamine [periplasm] + H+ [periplasm] <-> Dimethylamine [cytosol] + H+ [cytosol]

431. Dimethyl sulfoxide diffusion extracellular to periplasm
   Dimethyl sulfoxide [extracellular space] <-> Dimethyl sulfoxide [periplasm]

432. Dimethyl sulfide diffusion extracellular to periplasm
   Dimethyl sulfide [extracellular space] <-> Dimethyl sulfide [periplasm]

433. beta-glucuronidase reaction product export 5-O-Desmethyl Donepezil, periplasmatic
   5-O-Desmethyl Donepezil [cytosol] -> 5-O-Desmethyl Donepezil [periplasm]

434. 5-O-Desmethyl Donepezil diffusion extracellular to periplasm
   5-O-Desmethyl Donepezil [extracellular space] <-> 5-O-Desmethyl Donepezil [periplasm]

435. beta-glucuronidase reaction product export 6-O-Desmethyldonepezil, periplasmatic
   6-O-Desmethyldonepezil [cytosol] -> 6-O-Desmethyldonepezil [periplasm]

436. 6-O-Desmethyldonepezil diffusion extracellular to periplasm
   6-O-Desmethyldonepezil [extracellular space] <-> 6-O-Desmethyldonepezil [periplasm]

437. Donepezil Metabolite M11 diffusion extracellular to periplasm
   Donepezil Metabolite M11 [extracellular space] <-> Donepezil Metabolite M11 [periplasm]

438. Glucuronate transport in via proton symport Donepezil Metabolite M11, periplasmatic
   Donepezil Metabolite M11 [periplasm] + H+ [periplasm] -> Donepezil Metabolite M11 [cytosol] + H+ [cytosol]

439. Donepezil Metabolite M12 diffusion extracellular to periplasm
   Donepezil Metabolite M12 [extracellular space] <-> Donepezil Metabolite M12 [periplasm]

440. Glucuronate transport in via proton symport Donepezil Metabolite M12, periplasmatic
   Donepezil Metabolite M12 [periplasm] + H+ [periplasm] -> Donepezil Metabolite M12 [cytosol] + H+ [cytosol]

441. Donepezil Metabolite M13 diffusion extracellular to periplasm
   Donepezil Metabolite M13 [extracellular space] <-> Donepezil Metabolite M13 [periplasm]

442. Glucuronate transport in via proton symport Donepezil Metabolite M13, periplasmatic
   Donepezil Metabolite M13 [periplasm] + H+ [periplasm] -> Donepezil Metabolite M13 [cytosol] + H+ [cytosol]

443. Donepezil Metabolite M14 diffusion extracellular to periplasm
   Donepezil Metabolite M14 [extracellular space] <-> Donepezil Metabolite M14 [periplasm]

444. Glucuronate transport in via proton symport Donepezil Metabolite M14, periplasmatic
   Donepezil Metabolite M14 [periplasm] + H+ [periplasm] -> Donepezil Metabolite M14 [cytosol] + H+ [cytosol]

445. beta-glucuronidase reaction product export Donepezil Metabolite M9, periplasmatic
   Donepezil Metabolite M9 [cytosol] -> Donepezil Metabolite M9 [periplasm]

446. Donepezil Metabolite M9 diffusion extracellular to periplasm
   Donepezil Metabolite M9 [extracellular space] <-> Donepezil Metabolite M9 [periplasm]

447. Etravarine Dihydroxylated Glucuronide diffusion extracellular to periplasm
   Etravarine Dihydroxylated Glucuronide [extracellular space] <-> Etravarine Dihydroxylated Glucuronide [periplasm]

448. Glucuronate transport in via proton symport Etravarine Dihydroxylated Glucuronide, periplasmatic
   Etravarine Dihydroxylated Glucuronide [periplasm] + H+ [periplasm] -> Etravarine Dihydroxylated Glucuronide [cytosol] + H+ [cytosol]

449. beta-glucuronidase reaction product export Etravarine Dihydroxylated (M4  M5  M6), periplasmatic
   Etravarine Dihydroxylated (M4, M5, M6) [cytosol] -> Etravarine Dihydroxylated (M4, M5, M6) [periplasm]

450. Etravarine Dihydroxylated (M4, M5, M6) diffusion extracellular to periplasm
   Etravarine Dihydroxylated (M4, M5, M6) [extracellular space] <-> Etravarine Dihydroxylated (M4, M5, M6) [periplasm]

451. Dihydroxyvoriconazole Glucuronide diffusion extracellular to periplasm
   Dihydroxyvoriconazole Glucuronide [extracellular space] <-> Dihydroxyvoriconazole Glucuronide [periplasm]